Glyoxylate and dicarboxylate metabolism in Staphylococcus aureus M0288
Subsystem of AGORA2 Staphylococcus aureus M0288, a genome-scale metabolic model of Staphylococcus aureus M0288, version 2.01. It holds 7 reactions and 9 genes.

1. Formate Dehydrogenase, EC 1.2.1.2
   Formate + Nicotinamide adenine dinucleotide -> Carbon dioxide + Nicotinamide adenine dinucleotide - reduced  (cytosol)
   Genes: B960_RS13425 or B960_RS16205 or B960_RS13285

2. Glycoaldehyde:CO2 ligase, EC 4.1.1.40
   Carbon dioxide + glycolaldehyde -> proton + 3-hydroxypyruvate  (cytosol)

3. glu-L[c]:ferredoxin oxidoreductase (transaminating), EC 1.4.7.1
   Oxidized ferredoxin + 2 L-glutamate <-> 2-Oxoglutarate + Reduced ferredoxin + L-glutamine  (cytosol)
   Genes: B960_RS14165

4. Glyoxylate Oxidase
   glyoxylate + Water + Nicotinamide adenine dinucleotide -> 2 proton + Nicotinamide adenine dinucleotide - reduced + oxalate(2-)  (cytosol)
   Genes: B960_RS12485 or B960_RS11585

5. Glycolate dehydrogenase (NAD), EC 1.1.1.26
   glyoxylate + proton + Nicotinamide adenine dinucleotide - reduced -> glycolate + Nicotinamide adenine dinucleotide  (cytosol)
   Genes: (B960_RS06100 or B960_RS13400) and (B960_RS13400 or B960_RS06100)

6. Glycolate Dehydrogenase (NADP), EC 1.1.1.79
   glyoxylate + proton + Nicotinamide adenine dinucleotide phosphate - reduced -> glycolate + Nicotinamide adenine dinucleotide phosphate  (cytosol)
   Genes: (B960_RS06100 or B960_RS13400) and (B960_RS06100 or B960_RS13400)

7. Phosphoglycolate Phosphatase, EC 3.1.3.18
   2-phosphonatoglycolate(3-) + Water -> glycolate + hydrogenphosphate  (cytosol)
   Genes: B960_RS13480

Genes: B960_RS13425, B960_RS16205, B960_RS13285, B960_RS14165, B960_RS12485, B960_RS11585, B960_RS06100, B960_RS13400, B960_RS13480